A KEGG organism pathway
Organism: Methylomonas sp. UP202 (Prokaryotes > Bacteria > other Gammaproteobacteria > Methylomonas)
Derived from the reference map by orthology, which does not show that the pathway is active here.
Only part of this genome's gene assignments is listed here.

[Reactions]
- Phenol => 4-Hydroxybenzoate. 4-Hydroxybenzoate <=> Phenol + CO2 (R01238, EC 4.1.1.61). Catalysed by flavin prenyltransferase: QC632_21635.
- Methane => Methanol. Methane + Oxygen + NADH + H+ <=> Methanol + NAD+ + H2O (R01142, EC 1.14.13.25). Catalysed by methane monooxygenase component A alpha chain: QC632_23885; methane monooxygenase component A beta chain: QC632_23880; methane monooxygenase component A gamma chain: QC632_23870; methane monooxygenase component C: QC632_23860.
- epsilon-Caprolactone => 6-Hydroxyhexanoic acid. epsilon-Caprolactone + H2O <=> 6-Hydroxyhexanoic acid (R03751, EC 3.1.1.17). Catalysed by gluconolactonase: QC632_07545.
- 1-Hydroxymethylnaphthalene => 1-Naphthaldehyde. 1-Hydroxymethylnaphthalene + NAD+ <=> 1-Naphthaldehyde + NADH + H+ (R06917, EC 1.1.1.1). Catalysed by alcohol dehydrogenase, propanol-preferring: QC632_21925.
- (2-Naphthyl)methanol => 2-Naphthaldehyde. (2-Naphthyl)methanol + NAD+ <=> 2-Naphthaldehyde + NADH + H+ (R06927, EC 1.1.1.1). Catalysed by alcohol dehydrogenase, propanol-preferring: QC632_21925.

This pathway is Degradation of aromatic compounds - Methylomonas sp. UP202.
KEGG pathway meup01220
Class: Pathway map

[Modules complete in this genome]
- Methane oxidation, methanotroph, methane => formaldehyde (M00174)
